syringate degradation in an organism or community that the file does not name
Subsystem of Generated from BioCyc Pathway/Genome Database (bernardnguyen/RetSynth), a genome-scale metabolic model of an organism or community that the file does not name. It holds 7 reactions and 5 genes.

1. RXN-10890-CPD-8486/THF//CPD-721/5-METHYL-THF.35., EC 2.1.1.-
   syringate + tetrahydropteroyl mono-L-glutamate → 3-O-methylgallate + N5-methyl-tetrahydropteroyl mono-L-glutamate  (CCO-CYTOSOL)
   Genes: G-11549

2. 3-O-methylgallate:oxygen 3,4-oxidoreductase (decyclizing)
   3-O-methylgallate + oxygen → H+ + 4-carboxy-2-hydroxy-6-methoxy-6-oxohexa-2,4-dienoate  (CCO-CYTOSOL)
   Genes: (G-11552 and G-11551) or (G-11550)

3. RXN-10893
   4-carboxy-2-hydroxy-6-methoxy-6-oxohexa-2,4-dienoate + H2O → (1Z,3Z)-4-hydroxybuta-1,3-diene-1,2,4-tricarboxylate + methanol + H+  (CCO-CYTOSOL)

4. RXN-13747
   (1Z,3Z)-4-hydroxybuta-1,3-diene-1,2,4-tricarboxylate → (1E,3E)-4-hydroxybuta-1,3-diene-1,2,4-tricarboxylate  (CCO-CYTOSOL)

5. RXN-10892-CPD-721/THF//CPD-183/5-METHYL-THF.34., EC 2.1.1.-
   3-O-methylgallate + tetrahydropteroyl mono-L-glutamate → gallate + N5-methyl-tetrahydropteroyl mono-L-glutamate  (CCO-CYTOSOL)
   Genes: G-11548

6. RXN-10892-CPD-721/CPD-1301//CPD-183/CPD-1302.35., EC 2.1.1.-
   3-O-methylgallate + tetrahydropteroyl tri-L-glutamate → gallate + N5-methyl--tetrahydropteroyl tri-L-glutamate  (CCO-CYTOSOL)
   Genes: G-11548

7. RXN-10890-CPD-8486/CPD-1301//CPD-721/CPD-1302.36., EC 2.1.1.-
   syringate + tetrahydropteroyl tri-L-glutamate → 3-O-methylgallate + N5-methyl--tetrahydropteroyl tri-L-glutamate  (CCO-CYTOSOL)
   Genes: G-11549

Genes: G-11549, G-11552, G-11551, G-11550, G-11548